One subsystem of Lactobacillus sakei subsp. sakei 23K (Tjmoutinho/Lactobacillus), a genome-scale metabolic model of Latilactobacillus sakei subsp. sakei 23K: 10 reactions and 7 genes.
The model file names no subsystems; reactions are grouped by the subsystem or pathway that their identifiers have in BiGG, VMH, KEGG or MetaCyc, so a group may be only a fragment of its pathway.

- NADP + 5-10-Methylenetetrahydrofolate <=> NADPH + 5-10-Methenyltetrahydrofolate in the cytosol. 5,10-methylenetetrahydrofolate:NADP+ oxidoreductase (EC 1.5.1.5), encoded by 314315_._12_._peg_._654 and 314315_._12_._peg_._654.
- H2O + 5-10-Methenyltetrahydrofolate <=> H+ + 10-Formyltetrahydrofolate in the cytosol. 5,10-Methenyltetrahydrofolate 5-hydrolase(decyclizing) (EC 3.5.4.9), encoded by 314315_._12_._peg_._917 or (314315_._12_._peg_._654 and 314315_._12_._peg_._654).
- ATP + Formate + Tetrahydrofolate <=> ADP + Phosphate + 10-Formyltetrahydrofolate in the cytosol. Formate:tetrahydrofolate ligase (ADP-forming) (EC 6.3.4.3), encoded by 314315_._12_._peg_._917.
- 2 H+ + Tetrahydrofolate + N-Formyl-GAR <=> H2O + 5-10-Methenyltetrahydrofolate + GAR in the cytosol. rxn03005 (EC 2.1.2.2), encoded by 314315_._12_._peg_._639.
- H2O + 5-10-Methenyltetrahydrofolate <=> H+ + 5-Formyltetrahydrofolate in the cytosol. S-Aminomethyldihydrolipoylprotein:(6S)-tetrahydrofolate aminomethyltransferase (ammonia-forming) (EC 2.1.2.10), encoded by 314315_._12_._peg_._639.
- L-Glutamate + 5-Formyltetrahydrofolate <=> H+ + Tetrahydrofolate + N-Formyl-L-glutamate in the cytosol. 5-Formyltetrahydrofolate:L-glutamate N-formiminotransferase (EC 2.1.2.5), encoded by 314315_._12_._peg_._667.
- NADP + Tetrahydrofolate <=> NADPH + H+ + Dihydrofolate in the cytosol. 5,6,7,8-Tetrahydrofolate:NADP+ oxidoreductase (EC 1.5.1.3), encoded by 314315_._12_._peg_._1630 or 314315_._12_._peg_._970.
- NADP + Dihydrofolate <=> NADPH + H+ + Folate in the cytosol. Dihydrofolate:NADP+ oxidoreductase (EC 1.5.1.3), encoded by 314315_._12_._peg_._1630 or 314315_._12_._peg_._970.
- ATP + 5-Formyltetrahydrofolate => ADP + Phosphate + 5-10-Methenyltetrahydrofolate in the cytosol. 5-Formyltetrahydrofolate cyclo-ligase (ADP-forming) (EC 6.3.3.2), encoded by 314315_._12_._peg_._1297.
- NADH + H+ + 5-10-Methylenetetrahydrofolate => NAD + 5-Methyltetrahydrofolate in the cytosol. 5-methyltetrahydrofolate:NAD+ oxidoreductase (EC 1.5.1.20), no gene assigned.

Subsystem: One carbon pool by folate